AGORA2 Lactobacillus brevis ATCC 367: Fructose and mannose metabolism
Organism: Lactobacillus brevis ATCC 367
6 reactions and 5 genes.
Reactions are grouped by the subsystem they have in other AGORA2 strains.

1. Mannose-6-Phosphate Isomerase, EC 5.3.1.8
   D-Mannose 6-phosphate ⇌ D-Fructose 6-phosphate  (cytoplasm)
   Genes: 387344.13.peg.1559

2. D-Fructose-6-phosphate D-erythrose-4-phosphate-lyase, EC 4.1.2.22
   D-Fructose 6-phosphate + phosphate → Acetyl phosphate + D-Erythrose 4-phosphate + H2O  (cytoplasm)
   Genes: 387344.13.peg.472

3. Alpha-galactosidase (EC 3.2.1.22)
   H2O + mannotriose (beta-1,4) ⇌ D-Galactose + Melibiose  (cytoplasm)
   Genes: 387344.13.peg.1653

4. D-Sorbitol Dehydrogenase (D-Fructose Producing), EC 1.1.1.14, 1.1.1.15
   NAD+ + D-glucitol → D-Fructose + H+ + NADH  (cytoplasm)
   Genes: 387344.13.peg.2055

5. Hexokinase (D-Fructose:ATP), EC 2.7.1.1, 2.7.1.4
   ATP + D-Fructose → ADP + D-Fructose 6-phosphate + H+  (cytoplasm)

6. xylose isomerase, EC 5.3.1.5
   D-glucose ⇌ D-Fructose  (cytoplasm)
   Genes: 387344.13.peg.181